# Cysteine and methionine metabolism - Cutibacterium acnes TypeIA2 P.acn17
KEGG pathway pav00270
Organism: Cutibacterium acnes TypeIA2 P.acn17 (Prokaryotes > Bacteria > Actinomycetota > Cutibacterium)
Derived from the reference map by orthology, which does not show that the pathway is active here.
Class: Metabolism > Amino acid metabolism

Cysteine and methionine are sulfur-containing amino acids. Cysteine is synthesized from serine through different pathways in different organism groups. In bacteria and plants, cysteine is converted from serine (via acetylserine) by transfer of hydrogen sulfide. In animals, methionine-derived homocysteine is used as sulfur source and its condensation product with serine (cystathionine) is converted to cysteine. Cysteine is metabolized to pyruvate in multiple routes. Methionine is an essential amino acid, which animals cannot synthesize. In bacteria and plants, methionine is synthesized from aspartate. S-Adenosylmethionine (SAM), synthesized from methionine and ATP, is a methyl group donor in many important transfer reactions including DNA methylation for regulation of gene expression. SAM may also be used to regenerate methionine in the methionine salvage pathway.

Cysteine biosynthesis, serine => cysteine (module M00021, complete in this genome):
1) L-Serine <=> O-Acetyl-L-serine. L-Serine + Acetyl-CoA <=> O-Acetyl-L-serine + CoA (R00586, EC 2.3.1.30). Catalysed by serine O-acetyltransferase: TIA2EST22_08665.
2) O-Acetyl-L-serine + Hydrogen sulfide => L-Cysteine. O-Acetyl-L-serine + Hydrogen sulfide <=> L-Cysteine + Acetate (R00897, EC 2.5.1.47). Catalysed by cysteine synthase: TIA2EST22_04790.

Cysteine biosynthesis, methionine => cysteine (module M00609, partly present):
1) L-Methionine => S-Adenosyl-L-methionine. Orthophosphate + Diphosphate + S-Adenosyl-L-methionine <=> ATP + L-Methionine + H2O (R00177, EC 2.5.1.6). Catalysed by S-adenosylmethionine synthetase: TIA2EST22_05935.
2) S-Adenosyl-L-methionine => S-Adenosyl-L-homocysteine. Reaction R10404. No gene is listed for this step.
3) S-Adenosyl-L-homocysteine => S-Ribosyl-L-homocysteine. S-Adenosyl-L-homocysteine + H2O <=> S-Ribosyl-L-homocysteine + Adenine (R00194, EC 3.2.2.9). Catalysed by adenosylhomocysteine nucleosidase: TIA2EST22_05425.
4) S-Ribosyl-L-homocysteine => L-Homocysteine. S-Ribosyl-L-homocysteine <=> (S)-4,5-Dihydroxypentane-2,3-dione + L-Homocysteine (R01291, EC 4.4.1.21). Catalysed by S-ribosylhomocysteine lyase: TIA2EST22_02225.
5) L-Homocysteine => L-Cystathionine. Reaction R10305. No gene is listed for this step.
6) L-Cystathionine <=> L-Cysteine. Reaction R01001. No gene is listed for this step.

Further reactions:
- 5'-Methylthioadenosine => 5-Methylthio-D-ribose. 5'-Methylthioadenosine + H2O <=> Adenine + 5-Methylthio-D-ribose (R01401, EC 3.2.2.9). Catalysed by adenosylhomocysteine nucleosidase: TIA2EST22_05425.
- 5'-Methylthioadenosine => S-Methyl-5-thio-D-ribose 1-phosphate. 5'-Methylthioadenosine + Orthophosphate <=> Adenine + S-Methyl-5-thio-D-ribose 1-phosphate (R01402, EC 2.4.2.28). Catalysed by purine-nucleoside/S-methyl-5'-thioadenosine phosphorylase / adenosine deaminase: TIA2EST22_03855.
- L-Aspartate => 4-Phospho-L-aspartate. ATP + L-Aspartate <=> ADP + 4-Phospho-L-aspartate (R00480, EC 2.7.2.4). Catalysed by aspartate kinase: TIA2EST22_10490.
- 4-Phospho-L-aspartate => L-Aspartate 4-semialdehyde. L-Aspartate 4-semialdehyde + Orthophosphate + NADP+ <=> 4-Phospho-L-aspartate + NADPH + H+ (R02291, EC 1.2.1.11). Catalysed by aspartate-semialdehyde dehydrogenase: TIA2EST22_01605.
- L-Aspartate 4-semialdehyde <=> L-Homoserine. L-Homoserine + NAD+ <=> L-Aspartate 4-semialdehyde + NADH + H+ (R01773, EC 1.1.1.3). Catalysed by homoserine dehydrogenase: TIA2EST22_06255.
- L-Aspartate 4-semialdehyde <=> L-Homoserine. L-Homoserine + NADP+ <=> L-Aspartate 4-semialdehyde + NADPH + H+ (R01775, EC 1.1.1.3). Catalysed by homoserine dehydrogenase: TIA2EST22_06255.
- 2-Oxobutanoate <=> (S)-2-Aminobutanoate. (S)-2-Aminobutanoate + 2-Oxoglutarate <=> 2-Oxobutanoate + L-Glutamate (R10991, EC 2.6.1.42). Catalysed by branched-chain amino acid aminotransferase: TIA2EST22_06830.
- Mercaptopyruvate => 3-Mercaptolactate. 3-Mercaptolactate + NAD+ <=> Mercaptopyruvate + NADH + H+ (R03104, EC 1.1.1.27). Catalysed by L-lactate dehydrogenase: TIA2EST22_00070, TIA2EST22_04420, TIA2EST22_09560.
- L-Serine => Dehydroalanine. L-Serine <=> Dehydroalanine + H2O (R00590, EC 4.3.1.17). Catalysed by L-serine dehydratase: TIA2EST22_01960.
- O-Phospho-L-serine <=> 3-Phosphonooxypyruvate. O-Phospho-L-serine + 2-Oxoglutarate <=> 3-Phosphonooxypyruvate + L-Glutamate (R04173, EC 2.6.1.52). Catalysed by phosphoserine aminotransferase: TIA2EST22_02405.
- 3-Phosphonooxypyruvate <=> 3-Phospho-D-glycerate. 3-Phospho-D-glycerate + NAD+ <=> 3-Phosphonooxypyruvate + NADH + H+ (R01513, EC 1.1.1.95). Catalysed by D-3-phosphoglycerate dehydrogenase / 2-oxoglutarate reductase: TIA2EST22_06330.
- O-Phospho-L-serine => L-Cysteine. O-Phospho-L-serine + Hydrogen sulfide <=> L-Cysteine + Orthophosphate (R07274, EC 2.5.1.47). Catalysed by cysteine synthase: TIA2EST22_04790.
- (2R)-3-Sulfolactate <=> 3-Sulfopyruvate. (2R)-3-Sulfolactate + NAD+ <=> 3-Sulfopyruvate + NADH + H+ (R07136, EC 1.1.1.37). Catalysed by malate dehydrogenase: TIA2EST22_08545.

Compounds on the reference map, across all species:
S-Adenosyl-L-methionine; S-Adenosyl-L-homocysteine; Pyruvate; L-Alanine; L-Aspartate; Glutathione; Sulfate; L-Serine; L-Methionine; Sulfite; L-Cysteine; 2-Oxobutanoate; L-Homocysteine; 5'-Methylthioadenosine; 3-Phospho-D-glycerate; L-Homoserine; Hydrogen sulfide; Methanethiol; L-Aspartate 4-semialdehyde; L-Cystine; L-Cysteate; 3-Sulfino-L-alanine; D-Cysteine; Mercaptopyruvate; O-Acetyl-L-serine; O-Phospho-L-serine; O-Acetyl-L-homoserine; O-Succinyl-L-homoserine; S-Adenosylmethioninamine; 4-Methylthio-2-oxobutanoic acid; 1-Aminocyclopropane-1-carboxylate; L-Homocystine; Thiocysteine; Dehydroalanine; L-Cystathionine; (S)-2-Aminobutanoate; L-Methionine S-oxide; 4-Phospho-L-aspartate; 5-Methylthio-D-ribose; N-Formylmethionine; 3-Phosphonooxypyruvate; S-Inosyl-L-homocysteine; S-Ribosyl-L-homocysteine; S-Methyl-5-thio-D-ribose 1-phosphate; S-Methyl-5-thio-D-ribulose 1-phosphate; Nicotianamine; Aminoacyl-L-methionine; S-Glutathionyl-L-cysteine; 3-Sulfinylpyruvate; 3-Sulfopyruvate; 3-Mercaptolactate; S-Sulfo-L-cysteine; Ethylene; 3-(Methylthio)propanoate; Sulfur dioxide; 1-Deoxy-D-xylulose 5-phosphate; HSO3-; (S)-3-Sulfolactate; (2R)-3-Sulfolactate; 1,2-Dihydroxy-5-(methylthio)pent-1-en-3-one; 2,3-Diketo-5-methylthiopentyl-1-phosphate; 2-Hydroxy-3-keto-5-methylthiopentenyl-1-phosphate; N-Acyl-L-homoserine lactone; 5'-S-Methyl-5'-thioinosine; gamma-L-Glutamyl-L-2-aminobutyrate; Ophthalmate; S-Methyl-1-thio-D-xylulose 5-phosphate

Modules complete in this genome:
- Cysteine biosynthesis, serine => cysteine (M00021)

Related pathways:
- Glycolysis / Gluconeogenesis; Alanine, aspartate and glutamate metabolism; Glycine, serine and threonine metabolism; Valine, leucine and isoleucine biosynthesis; Taurine and hypotaurine metabolism; Glutathione metabolism; Pyruvate metabolism; Propanoate metabolism; Pantothenate and CoA biosynthesis; Terpenoid backbone biosynthesis; Sulfur metabolism
